Pathway: Glyoxylate and dicarboxylate metabolism - Cutibacterium acnes KPA171202
KEGG pathway pac00630
Organism: Cutibacterium acnes KPA171202 (Prokaryotes > Bacteria > Actinomycetota > Cutibacterium)
Derived from the reference map by orthology, which does not show that the pathway is active here.
Class: Metabolism > Carbohydrate metabolism

Glyoxylate cycle (module M00012, partly present)
(1) Acetyl-CoA + Oxaloacetate <=> Citrate. Citrate + CoA <=> Acetyl-CoA + H2O + Oxaloacetate (R00351, EC 2.3.3.1). Catalysed by citrate synthase: PPA1423, PPA2272.
(2) Citrate <=> cis-Aconitate. Citrate <=> cis-Aconitate + H2O (R01325, EC 4.2.1.3). Catalysed by aconitate hydratase: PPA1061.
(3) cis-Aconitate <=> Isocitrate. Isocitrate <=> cis-Aconitate + H2O (R01900, EC 4.2.1.3). Catalysed by aconitate hydratase: PPA1061.
(4) Isocitrate => Glyoxylate. Reaction R00479. No gene is listed for this step.
(5) Acetyl-CoA + Glyoxylate => (S)-Malate. Reaction R00472 or R00473 then R10612. No gene is listed for this step.
(6) (S)-Malate <=> Oxaloacetate. (S)-Malate + NAD+ <=> Oxaloacetate + NADH + H+ (R00342, EC 1.1.1.37). Catalysed by malate dehydrogenase: PPA1740.

Propanoyl-CoA metabolism, propanoyl-CoA => succinyl-CoA (module M00741, partly present)
(1) Propanoyl-CoA => (S)-Methylmalonyl-CoA. ATP + Propanoyl-CoA + HCO3- <=> ADP + Orthophosphate + (S)-Methylmalonyl-CoA (R01859, EC 6.4.1.3). Catalysed by acetyl-CoA/propionyl-CoA/long-chain acyl-CoA carboxylase, biotin carboxylase, biotin carboxyl carrier protein: PPA1719; propionyl-CoA/long-chain acyl-CoA carboxylase carboxyl transferase subunit: PPA1707.
(2) (S)-Methylmalonyl-CoA => (R)-Methylmalonyl-CoA. (R)-Methylmalonyl-CoA <=> (S)-Methylmalonyl-CoA (R02765, EC 5.1.99.1). Catalysed by methylmalonyl-CoA/ethylmalonyl-CoA epimerase: PPA1104.
(3) (R)-Methylmalonyl-CoA <=> Succinyl-CoA (R00833, EC 5.4.99.2). Catalysed by methylmalonyl-CoA mutase: PPA0596, PPA0595.

Further reactions
- (2S)-Ethylmalonyl-CoA <=> (2R)-Ethylmalonyl-CoA (R09979, EC 5.1.99.1). Catalysed by methylmalonyl-CoA/ethylmalonyl-CoA epimerase: PPA1104.
- Hydrogen peroxide => Oxygen. 2 Hydrogen peroxide <=> Oxygen + 2 H2O (R00009, EC 1.11.1.6). Catalysed by catalase: PPA0097.
- Glycine => L-Serine. 5,10-Methylenetetrahydrofolate + Glycine + H2O <=> Tetrahydrofolate + L-Serine (R00945, EC 2.1.2.1). Catalysed by glycine hydroxymethyltransferase: PPA0369.
- Hydroxypyruvate => D-Glycerate. D-Glycerate + NAD+ <=> Hydroxypyruvate + NADH + H+ (R01388, EC 1.1.1.26). Catalysed by glyoxylate reductase: PPA2251.
- Glycine => Ammonia. Glycine + Tetrahydrofolate + NAD+ <=> 5,10-Methylenetetrahydrofolate + Ammonia + CO2 + NADH + H+ (R01221, EC 1.4.1.27). Catalysed by glycine cleavage system P protein (glycine dehydrogenase): PPA0742; dihydrolipoyl dehydrogenase: PPA1227; glycine cleavage system T protein (aminomethyltransferase): PPA0744; glycine cleavage system H protein: PPA0743, PPA1083.
- 2-Oxoglutarate + Glyoxylate => 2-Hydroxy-3-oxoadipate. 2-Hydroxy-3-oxoadipate + CO2 <=> 2-Oxoglutarate + Glyoxylate (R00474, EC 2.2.1.5). Catalysed by multifunctional 2-oxoglutarate metabolism enzyme: PPA1261.
- Glycolate <=> Glyoxylate. Glycolate + NAD+ <=> Glyoxylate + NADH + H+ (R00717, EC 1.1.1.26). Catalysed by glyoxylate reductase: PPA2251.
- L-Glutamate => L-Glutamine. ATP + L-Glutamate + Ammonia <=> ADP + Orthophosphate + L-Glutamine (R00253, EC 6.3.1.2). Catalysed by glutamine synthetase: PPA0671, PPA0664.
- D-Glycerate => 2-Phospho-D-glycerate. D-Glycerate + ATP <=> 2-Phospho-D-glycerate + ADP (R08572, EC 2.7.1.165). Catalysed by glycerate 2-kinase: PPA2299.
- 4-Hydroxy-2-oxoglutarate <=> Pyruvate + Glyoxylate (R00470, EC 4.1.3.42). Catalysed by 2-dehydro-3-deoxyphosphogluconate aldolase / (4S)-4-hydroxy-2-oxoglutarate aldolase: PPA0371, PPA2133.
- N-Formylderivatives => Formate. 10-Formyltetrahydrofolate + H2O <=> Formate + Tetrahydrofolate (R00944, EC 3.5.1.10). Catalysed by formyltetrahydrofolate deformylase: PPA1739.

Modules complete in this genome
- Glycine cleavage system (M00621)
